# beta-Lactam resistance - Rhodococcus sp. DK17
KEGG pathway rhdk01501
Organism: Rhodococcus sp. DK17 (Prokaryotes > Bacteria > Actinomycetota > Rhodococcus)
Projected from a reference pathway through KEGG orthologs, so not all of it need apply to this organism.
Only part of this genome's gene assignments is listed here.
Class: Human Diseases > Drug resistance: antimicrobial

Interactions and regulation (reference wiring, genes placed by orthology)
* Key: -> activation, -| inhibition, => induced expression, =| repressed expression, --- binding, -+- dissociation, ..> indirect effect, -/- lost interaction, ... state change.
* bla -| beta-Lactam antibiotics

Genes
* bla (PST05_00900): beta-lactamase class A [K17836; EC 3.5.2.6]
